A KEGG organism pathway
Organism: Fusobacterium periodonticum (Prokaryotes > Bacteria > Fusobacteriota > Fusobacterium) (part 3 of 4)
The steps and any description are KEGG's general ones. This genome's genes are matched to them by orthology.

## Reaction sequence 38
(3) trans,trans-Farnesyl diphosphate + Isopentenyl diphosphate <=> Geranylgeranyl diphosphate. trans,trans-Farnesyl diphosphate + Isopentenyl diphosphate <=> Diphosphate + Geranylgeranyl diphosphate (R02061, EC 2.5.1.29). Catalysed by geranylgeranyl diphosphate synthase, type II: C4N17_04765.

## Reaction sequence 39 (genes listed for only part of it)
(1) IMP <=> N6-(1,2-Dicarboxyethyl)-AMP. GTP + IMP + L-Aspartate <=> GDP + Orthophosphate + N6-(1,2-Dicarboxyethyl)-AMP (R01135, EC 6.3.4.4). Catalysed by adenylosuccinate synthase: C4N17_11440.
(2) N6-(1,2-Dicarboxyethyl)-AMP <=> AMP. N6-(1,2-Dicarboxyethyl)-AMP <=> Fumarate + AMP (R01083, EC 4.3.2.2). Catalysed by adenylosuccinate lyase: C4N17_01290.
(3) AMP <=> ADP. ATP + AMP <=> 2 ADP (R00127, EC 2.7.4.3). Catalysed by adenylate kinase: C4N17_02510.
(4) ADP <=> ATP. Reaction R00331. No gene is listed for this step.

## Reaction sequence 40 (genes listed for only part of it)
(1) Tetrahydrofolate <=> 5,10-Methylenetetrahydrofolate. Reaction R00945. No gene is listed for this step.
(2) 5,10-Methylenetetrahydrofolate <=> 5,10-Methenyltetrahydrofolate. 5,10-Methylenetetrahydrofolate + NADP+ <=> 5,10-Methenyltetrahydrofolate + NADPH (R01220, EC 1.5.1.5). Catalysed by methylenetetrahydrofolate dehydrogenase (NADP+) / methenyltetrahydrofolate cyclohydrolase: C4N17_12680.
(3) 5,10-Methenyltetrahydrofolate <=> 10-Formyltetrahydrofolate. 5,10-Methenyltetrahydrofolate + H2O <=> 10-Formyltetrahydrofolate + H+ (R01655, EC 3.5.4.9). Catalysed by methylenetetrahydrofolate dehydrogenase (NADP+) / methenyltetrahydrofolate cyclohydrolase: C4N17_12680; methenyltetrahydrofolate cyclohydrolase: C4N17_03020.
(4) 10-Formyltetrahydrofolate <=> Tetrahydrofolate. Tetrahydrofolate + Formate + ATP <=> ADP + Orthophosphate + 10-Formyltetrahydrofolate (R00943, EC 6.3.4.3). Catalysed by formate--tetrahydrofolate ligase: C4N17_01055.

## Reaction sequence 41 (genes listed for only part of it)
(1) Pyruvate <=> (R)-2-Methylmalate. Reaction R07399. No gene is listed for this step.
(2) (R)-2-Methylmalate <=> 2-Methylmaleate. (R)-2-Methylmalate <=> 2-Methylmaleate + H2O (R03896, EC 4.2.1.35). Catalysed by 3-isopropylmalate/(R)-2-methylmalate dehydratase large subunit: leuC (C4N17_09350); 3-isopropylmalate/(R)-2-methylmalate dehydratase small subunit: leuD (C4N17_09355).
(3) 2-Methylmaleate <=> D-erythro-3-Methylmalate. 2-Methylmaleate + H2O <=> D-erythro-3-Methylmalate (R03898, EC 4.2.1.35). Catalysed by 3-isopropylmalate/(R)-2-methylmalate dehydratase large subunit: leuC; 3-isopropylmalate/(R)-2-methylmalate dehydratase small subunit: leuD.
(4) D-erythro-3-Methylmalate <=> 2-Oxobutanoate. 2-Oxobutanoate + CO2 + NADH + H+ <=> D-erythro-3-Methylmalate + NAD+ (R00994, EC 1.1.1.85). Catalysed by 3-isopropylmalate dehydrogenase: leuB (C4N17_09360).

## Reaction sequence 42 (genes listed for only part of it)
(1) 3-Methyl-2-oxobutanoic acid + Acetyl-CoA <=> alpha-Isopropylmalate. Reaction R01213. No gene is listed for this step.
(2) alpha-Isopropylmalate => (2R,3S)-3-Isopropylmalate. alpha-Isopropylmalate <=> 2-Isopropylmaleate + H2O (R03968, EC 4.2.1.33). Catalysed by 3-isopropylmalate/(R)-2-methylmalate dehydratase large subunit: leuC; 3-isopropylmalate/(R)-2-methylmalate dehydratase small subunit: leuD. Then: (2R,3S)-3-Isopropylmalate <=> 2-Isopropylmaleate + H2O (R04001, EC 4.2.1.33). Catalysed by 3-isopropylmalate/(R)-2-methylmalate dehydratase large subunit: leuC; 3-isopropylmalate/(R)-2-methylmalate dehydratase small subunit: leuD.
(3) (2R,3S)-3-Isopropylmalate <=> 4-Methyl-2-oxopentanoate. (2R,3S)-3-Isopropylmalate + NAD+ <=> (2S)-2-Isopropyl-3-oxosuccinate + NADH + H+ (R04426, EC 1.1.1.85). Catalysed by 3-isopropylmalate dehydrogenase: leuB. Then: 4-Methyl-2-oxopentanoate + CO2 <=> (2S)-2-Isopropyl-3-oxosuccinate (R01652). Non-enzymatic.

## Reaction sequence 43 (genes listed for only part of it)
(1) L-Methionine <=> S-Adenosyl-L-methionine. Orthophosphate + Diphosphate + S-Adenosyl-L-methionine <=> ATP + L-Methionine + H2O (R00177, EC 2.5.1.6). Catalysed by S-adenosylmethionine synthetase: C4N17_01550.
(2) S-Adenosyl-L-methionine <=> S-Adenosyl-L-homocysteine. Reaction R10404. No gene is listed for this step.
(3) S-Adenosyl-L-homocysteine <=> S-Ribosyl-L-homocysteine. S-Adenosyl-L-homocysteine + H2O <=> S-Ribosyl-L-homocysteine + Adenine (R00194, EC 3.2.2.9). Catalysed by adenosylhomocysteine nucleosidase: C4N17_02040.
(4) S-Ribosyl-L-homocysteine <=> L-Homocysteine. S-Ribosyl-L-homocysteine <=> (S)-4,5-Dihydroxypentane-2,3-dione + L-Homocysteine (R01291, EC 4.4.1.21). Catalysed by S-ribosylhomocysteine lyase: C4N17_03340.
(5) L-Homocysteine <=> L-Cystathionine. Reaction R10305. No gene is listed for this step.
(6) L-Cystathionine <=> L-Cysteine. Reaction R01001. No gene is listed for this step.

## Reaction sequence 44 (genes listed for only part of it)
(1) D-Glucose 1-phosphate <=> dTDP-glucose. Reaction R02328. No gene is listed for this step.
(2) dTDP-glucose <=> dTDP-4-oxo-6-deoxy-D-glucose. dTDP-glucose <=> dTDP-4-oxo-6-deoxy-D-glucose + H2O (R06513, EC 4.2.1.46). Catalysed by dTDP-glucose 4,6-dehydratase: C4N17_00450.
(3) dTDP-4-oxo-6-deoxy-D-glucose <=> dTDP-4-dehydro-beta-L-rhamnose (R06514, EC 5.1.3.13). Catalysed by dTDP-4-dehydrorhamnose 3,5-epimerase: rfbC (C4N17_00335).
(4) dTDP-4-dehydro-beta-L-rhamnose <=> dTDP-L-rhamnose. dTDP-L-rhamnose + NADP+ <=> dTDP-4-dehydro-beta-L-rhamnose + NADPH + H+ (R02777, EC 1.1.1.133). Catalysed by dTDP-4-dehydrorhamnose reductase: rfbD (C4N17_00340).

## Reaction sequence 45 (genes listed for only part of it)
(1) 5-(2-Hydroxyethyl)-4-methylthiazole <=> 4-Methyl-5-(2-phosphooxyethyl)thiazole. Reaction R04448. No gene is listed for this step.
(2) New starting compound: 4-Amino-5-hydroxymethyl-2-methylpyrimidine <=> 4-Amino-2-methyl-5-(phosphooxymethyl)pyrimidine. ATP + 4-Amino-5-hydroxymethyl-2-methylpyrimidine <=> ADP + 4-Amino-2-methyl-5-(phosphooxymethyl)pyrimidine (R03471, EC 2.7.1.49). Catalysed by hydroxymethylpyrimidine/phosphomethylpyrimidine kinase: thiD.
(3) 4-Amino-2-methyl-5-(phosphooxymethyl)pyrimidine <=> 4-Amino-5-hydroxymethyl-2-methylpyrimidine diphosphate. Reaction R04509 (thiD), as in step 7 of reaction sequence 29.
(4) 4-Amino-5-hydroxymethyl-2-methylpyrimidine diphosphate + 4-Methyl-5-(2-phosphooxyethyl)thiazole <=> Thiamin monophosphate. 4-Amino-5-hydroxymethyl-2-methylpyrimidine diphosphate + 4-Methyl-5-(2-phosphooxyethyl)thiazole <=> Diphosphate + Thiamin monophosphate (R03223, EC 2.5.1.3). Catalysed by thiamine-phosphate pyrophosphorylase: thiE, C4N17_00160.

## Reaction sequence 46 (genes listed for only part of it)
(1) Chorismate <=> Prephenate (R01715, EC 5.4.99.5). Catalysed by chorismate mutase: C4N17_12675.
(2) Prephenate <=> Phenylpyruvate. Reaction R01373. No gene is listed for this step.
(3) Phenylpyruvate <=> L-Phenylalanine. L-Phenylalanine + 2-Oxoglutarate <=> Phenylpyruvate + L-Glutamate (R00694, EC 2.6.1.1, 2.6.1.57). Catalysed by aspartate aminotransferase: C4N17_04590; aromatic-amino-acid transaminase: C4N17_02610.

## Reaction sequence 47 (genes listed for only part of it)
(1) Triacylglycerol <=> 1,2-Diacyl-sn-glycerol. Triacylglycerol + H2O <=> 1,2-Diacyl-sn-glycerol + Fatty acid (R02250, EC 3.1.1.3). Catalysed by triacylglycerol lipase: C4N17_07005.
(2) 1,2-Diacyl-sn-glycerol <=> 1-Acylglycerol. 1,2-Diacyl-sn-glycerol + H2O <=> 1-Acylglycerol + Fatty acid (R02687, EC 3.1.1.3). Catalysed by triacylglycerol lipase: C4N17_07005.
(3) 1-Acylglycerol <=> Glycerol. Reaction R01351. No gene is listed for this step.

## Reaction sequence 48
(1) Starch <=> D-Glucose 1-phosphate. Starch + Orthophosphate <=> Amylose + D-Glucose 1-phosphate (R02111, EC 2.4.1.1). Catalysed by glycogen phosphorylase: C4N17_02825; 4-alpha-glucanotransferase: malQ (C4N17_02820).
(2) D-Glucose 1-phosphate <=> D-Glucose 6-phosphate (R08639, EC 5.4.2.2). Catalysed by phosphoglucomutase: C4N17_05105.

## Further reactions
  Hexanoyl-CoA <=> trans-Hex-2-enoyl-CoA. Hexanoyl-CoA + FAD <=> trans-Hex-2-enoyl-CoA + FADH2 (R04751, EC 1.3.8.1). Catalysed by butyryl-CoA dehydrogenase: C4N17_06625.
  3-Oxohexanoyl-CoA <=> Butanoyl-CoA + Acetyl-CoA. Acetyl-CoA + Butanoyl-CoA <=> CoA + 3-Oxohexanoyl-CoA (R01177, EC 2.3.1.9). Catalysed by acetyl-CoA C-acetyltransferase: C4N17_02335.
  Butanoyl-CoA <=> Crotonoyl-CoA. Butanoyl-CoA + FAD <=> FADH2 + Crotonoyl-CoA (R01175, EC 1.3.8.1). Catalysed by butyryl-CoA dehydrogenase: C4N17_06625.
  Crotonoyl-CoA <=> (S)-3-Hydroxybutanoyl-CoA. (S)-3-Hydroxybutanoyl-CoA <=> Crotonoyl-CoA + H2O (R03026, EC 4.2.1.150). Catalysed by short-chain-enoyl-CoA hydratase: C4N17_05135.
  Acetoacetyl-CoA <=> Acetyl-CoA. 2 Acetyl-CoA <=> CoA + Acetoacetyl-CoA (R00238, EC 2.3.1.9). Catalysed by acetyl-CoA C-acetyltransferase: C4N17_02335.
  Acetaldehyde <=> Acetyl-CoA. Acetaldehyde + CoA + NAD+ <=> Acetyl-CoA + NADH + H+ (R00228, EC 1.2.1.10). Catalysed by acetaldehyde dehydrogenase (acetylating): C4N17_07420.
  Acetyl-CoA <=> Pyruvate. 2 Reduced ferredoxin + Acetyl-CoA + CO2 + 2 H+ <=> 2 Oxidized ferredoxin + Pyruvate + CoA (R01196, EC 1.2.7.1). Catalysed by pyruvate-ferredoxin/flavodoxin oxidoreductase: nifJ (C4N17_01875), nifJ (C4N17_05700).
  Acetyl-CoA <=> Pyruvate. Pyruvate + CoA + Oxidized flavodoxin <=> Acetyl-CoA + CO2 + Reduced flavodoxin (R10866, EC 1.2.8.1). Catalysed by pyruvate-ferredoxin/flavodoxin oxidoreductase: nifJ.
  Pyruvate <=> Phosphoenolpyruvate. ATP + Pyruvate + Orthophosphate <=> AMP + Phosphoenolpyruvate + Diphosphate (R00206, EC 2.7.9.1). Catalysed by pyruvate, orthophosphate dikinase: C4N17_00750.
  L-Glutamate <=> L-threo-3-Methylaspartate. L-threo-3-Methylaspartate <=> L-Glutamate (R00262, EC 5.4.99.1). Catalysed by methylaspartate mutase sigma subunit: C4N17_12435; methylaspartate mutase epsilon subunit: C4N17_12425.
  5'-Methylthioadenosine <=> 5-Methylthio-D-ribose. 5'-Methylthioadenosine + H2O <=> Adenine + 5-Methylthio-D-ribose (R01401, EC 3.2.2.9). Catalysed by adenosylhomocysteine nucleosidase: C4N17_02040.
  5'-Methylthioadenosine <=> S-Methyl-5-thio-D-ribose 1-phosphate. 5'-Methylthioadenosine + Orthophosphate <=> Adenine + S-Methyl-5-thio-D-ribose 1-phosphate (R01402, EC 2.4.2.28). Catalysed by purine-nucleoside/S-methyl-5'-thioadenosine phosphorylase / adenosine deaminase: pgeF (C4N17_10195).
  4-Methylthio-2-oxobutanoic acid <=> L-Methionine. 4-Methylthio-2-oxobutanoic acid + L-Glutamate <=> L-Methionine + 2-Oxoglutarate (R07396, EC 2.6.1.57). Catalysed by aromatic-amino-acid transaminase: C4N17_02610.
  L-Histidinol phosphate <=> L-Histidinol. L-Histidinol phosphate + H2O <=> L-Histidinol + Orthophosphate (R03013, EC 3.1.3.15). Catalysed by histidinol-phosphatase (PHP family): C4N17_05545.
  alpha-D-Glucose 6-phosphate <=> beta-D-Glucose 6-phosphate (R02739, EC 5.3.1.9). Catalysed by glucose-6-phosphate isomerase: C4N17_10825.
  L-Glutamate <=> L-Glutamyl-tRNA(Glu). tRNA(Glu) + L-Glutamate + ATP <=> L-Glutamyl-tRNA(Glu) + Diphosphate + AMP (R05578, EC 6.1.1.17). Catalysed by glutamyl-tRNA synthetase: C4N17_05505.
  Guanosine <=> alpha-D-Ribose 1-phosphate. Guanosine + Orthophosphate <=> Guanine + alpha-D-Ribose 1-phosphate (R02147, EC 2.4.2.1). Catalysed by purine-nucleoside phosphorylase: deoD (C4N17_08260); purine-nucleoside/S-methyl-5'-thioadenosine phosphorylase / adenosine deaminase: pgeF.
  meso-2,6-Diaminoheptanedioate <=> L-Lysine. meso-2,6-Diaminoheptanedioate <=> L-Lysine + CO2 (R00451, EC 4.1.1.20). Catalysed by diaminopimelate decarboxylase: C4N17_06370.
  N-Succinyl-LL-2,6-diaminoheptanedioate <=> LL-2,6-Diaminoheptanedioate. N-Succinyl-LL-2,6-diaminoheptanedioate + H2O <=> Succinate + LL-2,6-Diaminoheptanedioate (R02734, EC 3.5.1.18). Catalysed by succinyl-diaminopimelate desuccinylase: C4N17_01425.
  (3S)-3-Hydroxyadipyl-CoA <=> 3-Oxoadipyl-CoA. (3S)-3-Hydroxyadipyl-CoA + NAD+ <=> 3-Oxoadipyl-CoA + NADH + H+ (R06941, EC 1.1.1.157). Catalysed by 3-hydroxybutyryl-CoA dehydrogenase: C4N17_05130.
  L-Leucine <=> 4-Methyl-2-oxopentanoate. L-Leucine + 2-Oxoglutarate <=> 4-Methyl-2-oxopentanoate + L-Glutamate (R01090, EC 2.6.1.42). Catalysed by branched-chain amino acid aminotransferase: C4N17_01540.
  Oxaloacetate <=> L-Aspartate. L-Aspartate + 2-Oxoglutarate <=> Oxaloacetate + L-Glutamate (R00355, EC 2.6.1.1). Catalysed by aspartate aminotransferase: C4N17_04590.
  Anthraniloyl-CoA <=> 2-Methylquinolin-4-ol. Anthraniloyl-CoA + 2 Malonyl-CoA <=> 2-Methylquinolin-4-ol + 3 CO2 + 3 CoA (R12049, EC 2.3.1.-). Catalysed by acyl carrier protein: C4N17_00370, C4N17_02385.
  Indoleglycerol phosphate <=> Indole. Indoleglycerol phosphate <=> Indole + D-Glyceraldehyde 3-phosphate (R02340, EC 4.2.1.20). Catalysed by tryptophan synthase beta chain: trpB (C4N17_04485).
  5,10-Methylenetetrahydrofolate <=> 5-Methyltetrahydrofolate. 5-Methyltetrahydrofolate + NAD+ <=> 5,10-Methylenetetrahydrofolate + NADH + H+ (R07168, EC 1.5.1.54). Catalysed by methylenetetrahydrofolate reductase (NADH): metF (C4N17_03460).
  Adenosine <=> Inosine. Adenosine + H2O <=> Inosine + Ammonia (R01560, EC 3.5.4.4). Catalysed by purine-nucleoside/S-methyl-5'-thioadenosine phosphorylase / adenosine deaminase: pgeF.
  Inosine <=> Hypoxanthine. Inosine + Orthophosphate <=> Hypoxanthine + alpha-D-Ribose 1-phosphate (R01863, EC 2.4.2.1). Catalysed by purine-nucleoside phosphorylase: deoD; purine-nucleoside/S-methyl-5'-thioadenosine phosphorylase / adenosine deaminase: pgeF.
  Thiamin monophosphate <=> Thiamine. Thiamin monophosphate + H2O <=> Thiamine + Orthophosphate (R02135, EC 3.1.3.100). Catalysed by ribosome biogenesis GTPase / thiamine phosphate phosphatase: rsgA (C4N17_01150).
  Thiamine <=> Thiamin diphosphate. ATP + Thiamine <=> AMP + Thiamin diphosphate (R00619, EC 2.7.6.2). Catalysed by thiamine pyrophosphokinase: C4N17_03325.
  2-trans,6-trans-Farnesal <=> Farnesoic acid. 2-trans,6-trans-Farnesal + NAD+ + H2O <=> Farnesoic acid + NADH + H+ (R08146, EC 1.2.1.3). Catalysed by aldehyde dehydrogenase (NAD+): C4N17_12150.
  Starch <=> Maltodextrin. Starch + n H2O <=> (n+1) Maltodextrin (R11261, EC 3.2.1.68). Catalysed by isoamylase: C4N17_00765.
  L-Threonine <=> 2-Oxobutanoate. L-Threonine <=> 2-Oxobutanoate + Ammonia (R00996, EC 4.3.1.19). Catalysed by threonine dehydratase: C4N17_06680, C4N17_09315.
  Ammonia <=> L-Glutamine. ATP + L-Glutamate + Ammonia <=> ADP + Orthophosphate + L-Glutamine (R00253, EC 6.3.1.2). Catalysed by glutamine synthetase: C4N17_00925.
  Indoleglycerol phosphate <=> L-Tryptophan. L-Serine + Indoleglycerol phosphate <=> L-Tryptophan + D-Glyceraldehyde 3-phosphate + H2O (R02722, EC 4.2.1.20). Catalysed by tryptophan synthase beta chain: trpB.
  L-Tyrosine <=> 3-(4-Hydroxyphenyl)pyruvate. L-Tyrosine + 2-Oxoglutarate <=> 3-(4-Hydroxyphenyl)pyruvate + L-Glutamate (R00734, EC 2.6.1.1, 2.6.1.57). Catalysed by aspartate aminotransferase: C4N17_04590; aromatic-amino-acid transaminase: C4N17_02610.
  L-Aspartate <=> beta-Alanine. L-Aspartate <=> beta-Alanine + CO2 (R00489, EC 4.1.1.15). Catalysed by glutamate decarboxylase: C4N17_12175.
  Propanoyl-CoA <=> Propenoyl-CoA. Electron-transferring flavoprotein + Propanoyl-CoA <=> Reduced electron-transferring flavoprotein + Propenoyl-CoA (R04432, EC 1.3.8.1). Catalysed by butyryl-CoA dehydrogenase: C4N17_06625.
  O-Phospho-L-homoserine <=> L-Threonine. O-Phospho-L-homoserine + H2O <=> L-Threonine + Orthophosphate (R01466, EC 4.2.3.1). Catalysed by threonine synthase: C4N17_06530.
  L-Serine <=> Pyruvate. L-Serine <=> Pyruvate + Ammonia (R00220, EC 4.3.1.17, 4.3.1.19). Catalysed by L-serine dehydratase: C4N17_12625; threonine dehydratase: C4N17_06680, C4N17_09315.
  3-Aminopropanal <=> beta-Alanine. 3-Aminopropanal + NAD+ + H2O <=> beta-Alanine + NADH + H+ (R00904, EC 1.2.1.3). Catalysed by aldehyde dehydrogenase (NAD+): C4N17_12150.
  8-Amino-7-(carboxyamino)nonanoate <=> Dethiobiotin. 8-Amino-7-(carboxyamino)nonanoate + ATP <=> Dethiobiotin + ADP + Orthophosphate (R12934, EC 6.3.3.3). Catalysed by dethiobiotin synthetase: bioD.
  GDP-4-dehydro-6-deoxy-D-mannose <=> GDP-4-amino-4,6-dideoxy-alpha-D-mannose. GDP-4-amino-4,6-dideoxy-alpha-D-mannose + 2-Oxoglutarate <=> GDP-4-dehydro-6-deoxy-D-mannose + L-Glutamate (R10460, EC 2.6.1.102). Catalysed by perosamine synthetase: C4N17_00355.
  S-Adenosyl-L-methionine <=> S-Adenosyl-L-homocysteine. S-Adenosyl-L-methionine + DNA cytosine <=> S-Adenosyl-L-homocysteine + 5-Methylcytosine in DNA (R04858, EC 2.1.1.37). Catalysed by DNA (cytosine-5)-methyltransferase 1: C4N17_07630.
  UMP <=> UDP. ATP + UMP <=> ADP + UDP (R00158, EC 2.7.4.22). Catalysed by uridylate kinase: C4N17_12000.
  L-Arginine <=> Agmatine. L-Arginine <=> Agmatine + CO2 (R00566, EC 4.1.1.19). Catalysed by arginine decarboxylase: C4N17_11975.
  N4-Acetylaminobutanal <=> 4-Acetamidobutanoate. N4-Acetylaminobutanal + NAD+ + H2O <=> 4-Acetamidobutanoate + NADH + H+ (R05050, EC 1.2.1.3). Catalysed by aldehyde dehydrogenase (NAD+): C4N17_12150.
  Sulfite <=> Hydrogen sulfide. Hydrogen sulfide + 3 NADP+ + 3 H2O <=> Sulfite + 3 NADPH + 3 H+ (R00858, EC 1.8.1.2). Catalysed by anaerobic sulfite reductase subunit C: asrC (C4N17_04945); anaerobic sulfite reductase subunit A: C4N17_04955; anaerobic sulfite reductase subunit B: C4N17_04950.
  Sulfite <=> Hydrogen sulfide. Hydrogen sulfide + 6 Oxidized ferredoxin + 3 H2O <=> Sulfite + 6 Reduced ferredoxin + 6 H+ (R00859, EC 1.8.7.1). Catalysed by sulfite reductase (ferredoxin): C4N17_06035.
  2,5-Dioxopentanoate <=> 2-Oxoglutarate. 2,5-Dioxopentanoate + NADP+ + H2O <=> 2-Oxoglutarate + NADPH + H+ (R00264, EC 1.2.1.3). Catalysed by aldehyde dehydrogenase (NAD+): C4N17_12150.
  Sedoheptulose 7-phosphate <=> D-glycero-alpha-D-manno-Heptose 7-phosphate (R09769, EC 5.3.1.28). Catalysed by D-sedoheptulose 7-phosphate isomerase: gmhA.
  L-Glutamate <=> 4-Aminobutanoate. L-Glutamate <=> 4-Aminobutanoate + CO2 (R00261, EC 4.1.1.15). Catalysed by glutamate decarboxylase: C4N17_12175.
  Prephenate <=> L-Arogenate. Oxaloacetate + L-Arogenate <=> L-Aspartate + Prephenate (R01731, EC 2.6.1.57). Catalysed by aromatic-amino-acid transaminase: C4N17_02610.
  alpha-D-Glucose 6-phosphate <=> D-Glucose 1-phosphate. D-Glucose 1-phosphate <=> alpha-D-Glucose 6-phosphate (R00959, EC 5.4.2.2). Catalysed by phosphoglucomutase: C4N17_05105.
  L-Histidine <=> D-Histidine (R12313, EC 5.1.1.24). Catalysed by histidine racemase: C4N17_08665.
  N-Acylsphingosine <=> Glucosylceramide. UDP-glucose + N-Acylsphingosine <=> UDP + Glucosylceramide (R01497, EC 2.4.1.80). Catalysed by ceramide glucosyltransferase: C4N17_12500.
  Hexadecanoic acid <=> Palmitoyl-CoA. ATP + Hexadecanoic acid + CoA <=> AMP + Palmitoyl-CoA + Diphosphate (R01280, EC 6.2.1.3). Catalysed by long-chain-fatty-acid---CoA ligase: C4N17_02800, C4N17_03355.
  D-Ribose 5-phosphate <=> 5-Phospho-alpha-D-ribose 1-diphosphate. ATP + D-Ribose 5-phosphate <=> AMP + 5-Phospho-alpha-D-ribose 1-diphosphate (R01049, EC 2.7.6.1). Catalysed by ribose-phosphate pyrophosphokinase: C4N17_11290.
  D-Ribose 5-phosphate + D-Glyceraldehyde 3-phosphate + L-Glutamine <=> Pyridoxal phosphate. D-Ribose 5-phosphate + D-Glyceraldehyde 3-phosphate + L-Glutamine <=> Pyridoxal phosphate + L-Glutamate + 3 H2O + Orthophosphate (R10089, EC 4.3.3.6). Catalysed by pyridoxal 5'-phosphate synthase pdxS subunit: C4N17_07945.
  Malonyl-[acyl-carrier protein] + Hexadecanoyl-[acp] <=> 3-Oxostearoyl-[acp]. Hexadecanoyl-[acp] + Malonyl-[acyl-carrier protein] <=> 3-Oxostearoyl-[acp] + Acyl-carrier protein + CO2 (R07762, EC 2.3.1.179). Catalysed by 3-oxoacyl-[acyl-carrier-protein] synthase II: fabF.
  3-Oxostearoyl-[acp] <=> (3R)-3-Hydroxyoctadecanoyl-[acyl-carrier protein]. 3-Oxostearoyl-[acp] + NADPH + H+ <=> (3R)-3-Hydroxyoctadecanoyl-[acyl-carrier protein] + NADP+ (R07763, EC 1.1.1.100). Catalysed by 3-oxoacyl-[acyl-carrier protein] reductase: fabG.
  (3R)-3-Hydroxyoctadecanoyl-[acyl-carrier protein] <=> (2E)-Octadecenoyl-[acp]. (3R)-3-Hydroxyoctadecanoyl-[acyl-carrier protein] <=> (2E)-Octadecenoyl-[acp] + H2O (R07764, EC 2.3.1.-, 4.2.1.-). Catalysed by 3-hydroxyacyl-[acyl-carrier-protein] dehydratase: fabZ.
  (2E)-Octadecenoyl-[acp] <=> Octadecanoyl-[acyl-carrier protein]. (2E)-Octadecenoyl-[acp] + NADH + H+ <=> Octadecanoyl-[acyl-carrier protein] + NAD+ (R07765, EC 1.3.1.9). Catalysed by enoyl-[acyl-carrier protein] reductase II: C4N17_00555.
  CoA <=> Acyl-carrier protein. CoA + Apo-[acyl-carrier protein] <=> Adenosine 3',5'-bisphosphate + Acyl-carrier protein (R01625, EC 2.7.8.7). Catalysed by holo-[acyl-carrier protein] synthase: acpS (C4N17_05485).
  Acyl-carrier protein <=> Pantetheine 4'-phosphate. Acyl-carrier protein + H2O <=> Pantetheine 4'-phosphate + Apo-[acyl-carrier protein] (R01623, EC 3.1.4.14). Catalysed by acyl carrier protein phosphodiesterase: C4N17_03535.
  Butanoyl-CoA <=> Acetoacetyl-CoA. Butanoyl-CoA + Acetoacetate <=> Butanoic acid + Acetoacetyl-CoA (R01365, EC 2.8.3.9). Catalysed by acetate CoA/acetoacetate CoA-transferase alpha subunit: C4N17_12410; acetate CoA/acetoacetate CoA-transferase beta subunit: C4N17_12415.
  Acetoacetyl-CoA <=> Acetoacetate. Acetoacetyl-CoA + Acetate <=> Acetoacetate + Acetyl-CoA (R01359, EC 2.8.3.8). Catalysed by acetate CoA/acetoacetate CoA-transferase alpha subunit: C4N17_12410; acetate CoA/acetoacetate CoA-transferase beta subunit: C4N17_12415.
  Acetoacetyl-CoA <=> (S)-3-Hydroxybutanoyl-CoA. (S)-3-Hydroxybutanoyl-CoA + NADP+ <=> Acetoacetyl-CoA + NADPH + H+ (R01976, EC 1.1.1.157). Catalysed by 3-hydroxybutyryl-CoA dehydrogenase: C4N17_05130.
  Propanoyl-CoA <=> Propanoyl phosphate. Propanoyl-CoA + Orthophosphate <=> Propanoyl phosphate + CoA (R00921, EC 2.3.1.8). Catalysed by phosphate acetyltransferase: pta.
  L-Glutamate <=> L-Glutamine. L-Glutamine + H2O <=> L-Glutamate + Ammonia (R00256, EC 3.5.1.2, 6.3.5.5). Catalysed by glutaminase: glsA (C4N17_07255); carbamoyl-phosphate synthase large subunit: C4N17_05590; carbamoyl-phosphate synthase small subunit: C4N17_05595.
  L-Glutamate <=> D-Glutamate (R00260, EC 5.1.1.3). Catalysed by glutamate racemase: C4N17_02290, murI (C4N17_06000).
  2-Oxoglutarate <=> L-Glutamate. L-Glutamate + NAD+ + H2O <=> 2-Oxoglutarate + Ammonia + NADH + H+ (R00243, EC 1.4.1.2). Catalysed by glutamate dehydrogenase: C4N17_07020.
  (4R)-4-Hydroxy-2-oxoglutarate <=> L-erythro-4-Hydroxyglutamate. L-erythro-4-Hydroxyglutamate + 2-Oxoglutarate <=> (4R)-4-Hydroxy-2-oxoglutarate + L-Glutamate (R05052, EC 2.6.1.1). Catalysed by aspartate aminotransferase: C4N17_04590.
  Pyridoxine <=> Pyridoxine phosphate. ATP + Pyridoxine <=> ADP + Pyridoxine phosphate (R01909, EC 2.7.1.35). Catalysed by pyridoxine kinase: C4N17_03705.
  Glycine <=> L-Threonine. L-Threonine <=> Glycine + Acetaldehyde (R00751, EC 4.1.2.48). Catalysed by threonine aldolase: C4N17_07690.
  Ammonia <=> Hydroxylamine. Ammonia + NAD+ + H2O <=> Hydroxylamine + NADH + H+ (R00143, EC 1.7.99.1). Catalysed by hydroxylamine reductase: C4N17_07360.
  Acetaldehyde <=> Acetate. Acetaldehyde + NAD+ + H2O <=> Acetate + NADH + H+ (R00710, EC 1.2.1.3). Catalysed by aldehyde dehydrogenase (NAD+): C4N17_12150.
  Pyruvate <=> Acetyl-CoA. Acetyl-CoA + Formate <=> CoA + Pyruvate (R00212, EC 2.3.1.54). Catalysed by formate C-acetyltransferase: pflB (C4N17_04150).
  Pyruvate <=> (R)-Lactate. (R)-Lactate + NAD+ <=> Pyruvate + NADH + H+ (R00704, EC 1.1.1.28). Catalysed by D-lactate dehydrogenase: C4N17_12215.
  Pyruvate <=> L-Cysteine. L-Cysteine + H2O <=> Hydrogen sulfide + Pyruvate + Ammonia (R00782, EC 4.4.1.13). Catalysed by cysteine-S-conjugate beta-lyase: C4N17_04940.
  L-Cystine <=> Thiocysteine. L-Cystine + H2O <=> Pyruvate + Ammonia + Thiocysteine (R02408, EC 4.4.1.13). Catalysed by cysteine-S-conjugate beta-lyase: C4N17_04940.
  L-Cysteate <=> 3-Sulfopyruvate. L-Cysteate + 2-Oxoglutarate <=> 3-Sulfopyruvate + L-Glutamate (R02433, EC 2.6.1.1). Catalysed by aspartate aminotransferase: C4N17_04590.
  D-Alanine <=> D-Alanyl-D-alanine. ATP + 2 D-Alanine <=> ADP + Orthophosphate + D-Alanyl-D-alanine (R01150, EC 6.3.2.4). Catalysed by D-alanine-D-alanine ligase: C4N17_11830.
  3-Sulfinylpyruvate <=> 3-Sulfino-L-alanine. 3-Sulfino-L-alanine + 2-Oxoglutarate <=> 3-Sulfinylpyruvate + L-Glutamate (R02619, EC 2.6.1.1). Catalysed by aspartate aminotransferase: C4N17_04590.
  L-Cysteine + [Enzyme]-cysteine <=> [Enzyme]-S-sulfanylcysteine. [Enzyme]-cysteine + L-Cysteine <=> [Enzyme]-S-sulfanylcysteine + L-Alanine (R07460, EC 2.8.1.7). Catalysed by cysteine desulfurase: nifS (C4N17_09570).
  3-Sulfino-L-alanine <=> Hypotaurine. 3-Sulfino-L-alanine <=> Hypotaurine + CO2 (R02466, EC 4.1.1.15). Catalysed by glutamate decarboxylase: C4N17_12175.
  Taurine <=> L-Cysteate. L-Cysteate <=> Taurine + CO2 (R01682, EC 4.1.1.15). Catalysed by glutamate decarboxylase: C4N17_12175.
  Mercaptopyruvate <=> L-Cysteine. L-Cysteine + 2-Oxoglutarate <=> Mercaptopyruvate + Glutamate (R00896, EC 2.6.1.1). Catalysed by aspartate aminotransferase: C4N17_04590.
  Phosphoenolpyruvate <=> Pyruvate. Nucleoside triphosphate + Pyruvate <=> NDP + Phosphoenolpyruvate (R02320, EC 2.7.1.40). Catalysed by pyruvate kinase: C4N17_10235.
  Oxaloacetate <=> L-Aspartate. L-Aspartate + H2O + Oxygen <=> Oxaloacetate + Ammonia + Hydrogen peroxide (R00357, EC 1.4.3.16). Catalysed by L-aspartate oxidase: C4N17_10895.
  Oxaloacetate <=> Pyruvate. Oxaloacetate + 2 Sodium cation <=> Pyruvate + CO2 + 2 Sodium cation (R12212, EC 7.2.4.2). Catalysed by oxaloacetate decarboxylase (Na+ extruding) subunit alpha: C4N17_08585; carboxybiotin decarboxylase: C4N17_03490.
  L-Threonine O-3-phosphate <=> D-1-Aminopropan-2-ol O-phosphate. L-Threonine O-3-phosphate <=> D-1-Aminopropan-2-ol O-phosphate + CO2 (R06530, EC 4.1.1.81). Catalysed by threonine-phosphate decarboxylase: C4N17_05840.
  D-Glutamate <=> D-Glutamine. D-Glutamine + H2O <=> D-Glutamate + Ammonia (R01579, EC 3.5.1.2). Catalysed by glutaminase: glsA.
  (S)-Malate <=> (S)-Lactate. (S)-Malate <=> (S)-Lactate + CO2 (R11074, EC 4.1.1.101). Catalysed by malolactic enzyme: C4N17_06815.
  4-Hydroxybutanoic acid <=> 4-Hydroxybutyryl-CoA. 4-Hydroxybutanoic acid + Acetyl-CoA <=> 4-Hydroxybutyryl-CoA + Acetate (R05336, EC 2.8.3.-). Catalysed by 4-hydroxybutyrate CoA-transferase: C4N17_02975.
  2-Methylpropanoyl-CoA <=> 2-Methylprop-2-enoyl-CoA. 2-Methylpropanoyl-CoA + Acceptor <=> 2-Methylprop-2-enoyl-CoA + Reduced acceptor (R02661, EC 1.3.8.1). Catalysed by butyryl-CoA dehydrogenase: C4N17_06625.
  (S)-Methylmalonate semialdehyde <=> Methylmalonate. (S)-Methylmalonate semialdehyde + NAD+ + H2O <=> Methylmalonate + NADH + H+ (R03869, EC 1.2.1.3). Catalysed by aldehyde dehydrogenase (NAD+): C4N17_12150.
  GTP <=> Guanosine 3'-diphosphate 5'-triphosphate. ATP + GTP <=> AMP + Guanosine 3'-diphosphate 5'-triphosphate (R00429, EC 2.7.6.5). Catalysed by GTP diphosphokinase / guanosine-3',5'-bis(diphosphate) 3'-diphosphatase: C4N17_12650; GTP pyrophosphokinase: C4N17_07720.
  Guanosine 3',5'-bis(diphosphate) <=> GDP. Guanosine 3',5'-bis(diphosphate) + H2O <=> GDP + Diphosphate (R00336, EC 3.1.7.2). Catalysed by GTP diphosphokinase / guanosine-3',5'-bis(diphosphate) 3'-diphosphatase: C4N17_12650.
  GDP <=> GTP. GTP + Pyruvate <=> GDP + Phosphoenolpyruvate (R00430, EC 2.7.1.40). Catalysed by pyruvate kinase: C4N17_10235.
  3',5'-Cyclic GMP <=> GMP. 3',5'-Cyclic GMP + H2O <=> GMP (R01234, EC 3.1.4.17). Catalysed by 3',5'-cyclic-nucleotide phosphodiesterase: C4N17_07285.
  Guanine <=> GMP. GMP + Diphosphate <=> Guanine + 5-Phospho-alpha-D-ribose 1-diphosphate (R01229, EC 2.4.2.8). Catalysed by hypoxanthine phosphoribosyltransferase: hpt (C4N17_01375).
  Xanthine <=> Xanthosine 5'-phosphate. Xanthosine 5'-phosphate + Diphosphate <=> Xanthine + 5-Phospho-alpha-D-ribose 1-diphosphate (R02142, EC 2.4.2.8). Catalysed by hypoxanthine phosphoribosyltransferase: hpt.
  Xanthosine <=> Xanthine. Xanthosine + Orthophosphate <=> Xanthine + alpha-D-Ribose 1-phosphate (R02297, EC 2.4.2.1). Catalysed by purine-nucleoside phosphorylase: deoD.
  Deoxyguanosine <=> Guanine. Deoxyguanosine + Orthophosphate <=> Guanine + 2-Deoxy-D-ribose 1-phosphate (R01969, EC 2.4.2.1). Catalysed by purine-nucleoside phosphorylase: deoD.
  GTP <=> dGTP. GTP + Formate <=> dGTP + CO2 + H2O (R11633, EC 1.1.98.6). Catalysed by ribonucleoside-triphosphate reductase (formate): C4N17_05810.
  Dihydrofolate <=> Folate. Dihydrofolate + NAD+ <=> Folate + NADH + H+ (R02235, EC 1.5.1.3). Catalysed by dihydrofolate reductase: C4N17_06750.
  Folate <=> Tetrahydrofolate. Tetrahydrofolate + 2 NAD+ <=> Folate + 2 NADH + 2 H+ (R00937, EC 1.5.1.3). Catalysed by dihydrofolate reductase: C4N17_06750.
  Tetrahydrofolate <=> Folinic acid. Folinic acid + L-Glutamate <=> Tetrahydrofolate + N-Formyl-L-glutamate (R03189, EC 2.1.2.5). Catalysed by glutamate formiminotransferase / 5-formyltetrahydrofolate cyclo-ligase: ftcD.
  Folinic acid <=> 5,10-Methenyltetrahydrofolate. ATP + Folinic acid + H+ <=> ADP + Orthophosphate + 5,10-Methenyltetrahydrofolate (R02301, EC 6.3.3.2). Catalysed by glutamate formiminotransferase / 5-formyltetrahydrofolate cyclo-ligase: ftcD; 5-formyltetrahydrofolate cyclo-ligase: C4N17_05170.
  Tetrahydrofolate <=> 10-Formyltetrahydrofolate. L-Methionyl-tRNA + 10-Formyltetrahydrofolate <=> Tetrahydrofolate + N-Formylmethionyl-tRNA (R03940, EC 2.1.2.9). Catalysed by methionyl-tRNA formyltransferase: C4N17_12685.
  Tetrahydrofolate <=> 5,10-Methenyltetrahydrofolate. 5'-Phosphoribosylglycinamide + 5,10-Methenyltetrahydrofolate + H2O <=> 5'-Phosphoribosyl-N-formylglycinamide + Tetrahydrofolate (R04326, EC 2.1.2.2). Catalysed by phosphoribosylglycinamide formyltransferase 1: C4N17_03770.
  Folate <=> Tetrahydrofolate. Tetrahydrofolate + 2 NADP+ <=> Folate + 2 NADPH + 2 H+ (R00940, EC 1.5.1.3). Catalysed by dihydrofolate reductase: C4N17_06750.
  Dihydrofolate <=> Folate. Dihydrofolate + NADP+ <=> Folate + NADPH + H+ (R02236, EC 1.5.1.3). Catalysed by dihydrofolate reductase: C4N17_06750.
  L-Methionine <=> Methanethiol. O-Acetyl-L-homoserine + Methanethiol <=> L-Methionine + Acetate (R00651, EC 2.5.1.49). Catalysed by O-acetylhomoserine (thiol)-lyase: C4N17_04160.
  Adenosine <=> Adenine. Adenosine + Orthophosphate <=> Adenine + alpha-D-Ribose 1-phosphate (R01561, EC 2.4.2.1). Catalysed by purine-nucleoside phosphorylase: deoD; purine-nucleoside/S-methyl-5'-thioadenosine phosphorylase / adenosine deaminase: pgeF.
  AMP <=> Adenine. AMP + Diphosphate <=> Adenine + 5-Phospho-alpha-D-ribose 1-diphosphate (R00190, EC 2.4.2.7). Catalysed by adenine phosphoribosyltransferase: C4N17_01020, C4N17_12655.
  3',5'-Cyclic AMP <=> AMP. 3',5'-Cyclic AMP + H2O <=> AMP (R00191, EC 3.1.4.17). Catalysed by 3',5'-cyclic-nucleotide phosphodiesterase: C4N17_07285.
  dATP <=> dADP. dATP + Pyruvate <=> dADP + Phosphoenolpyruvate (R01138, EC 2.7.1.40). Catalysed by pyruvate kinase: C4N17_10235.
  dADP <=> dAMP. ATP + dAMP <=> ADP + dADP (R01547, EC 2.7.4.3). Catalysed by adenylate kinase: C4N17_02510.
  Deoxyadenosine <=> Adenine. Deoxyadenosine + Orthophosphate <=> Adenine + 2-Deoxy-D-ribose 1-phosphate (R02557, EC 2.4.2.1). Catalysed by purine-nucleoside phosphorylase: deoD.
  ATP <=> dATP. ATP + Formate <=> dATP + CO2 + H2O (R11634, EC 1.1.98.6). Catalysed by ribonucleoside-triphosphate reductase (formate): C4N17_05810.
  Sulfite <=> Hydrogen sulfide. Sulfite + 3 NADH + 3 H+ <=> Hydrogen sulfide + 3 NAD+ + 3 H2O (R10146). Catalysed by anaerobic sulfite reductase subunit C: asrC; anaerobic sulfite reductase subunit A: C4N17_04955; anaerobic sulfite reductase subunit B: C4N17_04950.
  Hydrogen sulfide <=> Sulfur. Hydrogen sulfide + NAD+ <=> Sulfur + NADH + H+ (R10419, EC 1.8.1.18). Catalysed by CoA-dependent NAD(P)H sulfur oxidoreductase: C4N17_02555.
  Hydrogen sulfide <=> Sulfur. Hydrogen sulfide + NADP+ <=> Sulfur + NADPH + H+ (R10438, EC 1.8.1.18). Catalysed by CoA-dependent NAD(P)H sulfur oxidoreductase: C4N17_02555.
  L-Methionine <=> Methanethiol. L-Methionine + H2O <=> Methanethiol + Ammonia + 2-Oxobutanoate (R00654, EC 4.4.1.11). Catalysed by methionine-gamma-lyase: megL (C4N17_01885).
  Cob(I)yrinate a,c diamide <=> Adenosyl cobyrinate a,c diamide. Cob(I)yrinate a,c diamide + ATP <=> Adenosyl cobyrinate a,c diamide + Triphosphate (R05220, EC 2.5.1.17). Catalysed by cob(I)alamin adenosyltransferase: C4N17_04080; cob(I)alamin adenosyltransferase: C4N17_10165.
  1-(5'-Phosphoribosyl)-5-amino-4-imidazolecarboxamide <=> 5-Amino-4-imidazolecarboxyamide. 1-(5'-Phosphoribosyl)-5-amino-4-imidazolecarboxamide + Diphosphate <=> 5-Amino-4-imidazolecarboxyamide + 5-Phospho-alpha-D-ribose 1-diphosphate (R04378, EC 2.4.2.7). Catalysed by adenine phosphoribosyltransferase: C4N17_01020, C4N17_12655.

This pathway is Metabolic pathways - Fusobacterium periodonticum.
KEGG pathway fpei01100
